AGORA2 Salmonella enterica subsp enterica serovar Newport str CVM 19449: genome-scale metabolic model of Salmonella enterica subsp enterica serovar Newport str CVM 19449 (version 2.01)
AGORA2 reconstructs the metabolism of human-associated microbes: drafts from KBase/ModelSEED refined with the DEMETER pipeline (Heinken et al. 2023, PMID 36658342).

The model has 2363 reactions, 2136 metabolites and 1446 genes. Metabolites by compartment: cytosol 1716, extracellular space 210, periplasm 210.

Subsystems (reactions, genes):
- Transport, periplasmatic: 439, 0
- Exchange/demand reaction: 228, 112
- Glycerophospholipid metabolism: 203, 68
- Fatty acid synthesis: 131, 11
- Nucleotide interconversion: 84, 70
- Xenobiotics metabolism: 48, 41
- Arginine and proline metabolism: 46, 71
- Glycolysis/gluconeogenesis: 38, 62
- Cell wall biosynthesis: 38, 40
- Vitamin B12 metabolism: 36, 30
- Valine, leucine, and isoleucine metabolism: 34, 40
- Reactions with no subsystem: 34, 23
- Pyruvate metabolism: 33, 66
- Pentose phosphate pathway: 32, 52
- Fructose and mannose metabolism: 30, 60
- Lipopolysaccharide biosynthesis: 30, 32
- Methionine and cysteine metabolism: 29, 39
- Folate metabolism: 28, 31
- Pentose and glucuronate interconversions: 27, 52
- Starch and sucrose metabolism: 24, 27
- Tyrosine metabolism: 23, 33
- Ubiquinone and other terpenoid-quinone biosynthesis: 23, 19
- Citric acid cycle: 23, 39
- Flavonoid, isoflavonoid, and polyphenol metabolism: 23, 22
- Pyrimidine synthesis: 23, 22
- Lysine metabolism: 21, 25
- Glycine, serine, alanine, and threonine metabolism: 21, 38
- Fatty acid oxidation: 21, 20
- Aminosugar metabolism: 20, 34
- Phenylalanine metabolism: 20, 31
- Biotin metabolism: 19, 13
- NAD metabolism: 19, 30
- Histidine metabolism: 19, 25
- Terpenoid backbone biosynthesis: 19, 18
- Peptide metabolism: 18, 8
- Purine catabolism: 17, 23
- Miscellaneous: 17, 30
- Propanoate metabolism: 16, 38
- Pyrimidine catabolism: 16, 20
- Tryptophan metabolism: 16, 27
- Vitamin B6 metabolism: 15, 20
- Vitamin B2 metabolism: 15, 18
- Thiamine metabolism: 14, 21
- CoA synthesis: 13, 12
- Glyoxylate and dicarboxylate metabolism: 13, 35
- Glutathione metabolism: 13, 23
- Sulfur metabolism: 13, 21
- Purine synthesis: 13, 14
- Drug metabolism: 12, 3
- Glutamate metabolism: 12, 17
- Alanine and aspartate metabolism: 12, 19
- Inositol phosphate metabolism: 12, 13
- Butanoate metabolism: 11, 11
- Galactose metabolism: 10, 15
- Beta-alanine metabolism: 9, 17
- Ascorbate and aldarate metabolism: 9, 15
- Aminobenzoate degradation: 9, 11
- Heme synthesis: 9, 10
- Urea cycle: 8, 21
- Sphingolipid metabolism: 8, 8
- N-glycan degradation: 7, 8
- Others: 7, 10
- Plant polysaccharide degradation: 6, 4
- Nucleotide sugar metabolism: 6, 15
- Unassigned: 6, 20
- Methane metabolism: 5, 5
- Cholesterol metabolism: 5, 7
- O-glycan degradation: 5, 4
- Nucleotide salvage pathway: 4, 6
- Phenylpropanoid biosynthesis: 4, 2
- Steroid metabolism: 4, 6
- Tetrahydrobiopterin metabolism: 4, 3
- Squalene and cholesterol synthesis: 4, 7
- Geraniol degradation: 4, 9
- Nitrogen metabolism: 4, 4
- Vitamin A metabolism: 4, 10
- Zeatin biosynthesis: 3, 3
- Fluorobenzoate degradation: 3, 1
- Primary amine metabolism: 3, 3
- Bile acid metabolism: 3, 2
- Fatty acid biosynthesis: 3, 2
- Taurine and hypotaurine metabolism: 3, 8
- Selenoamino acid metabolism: 3, 5
- ROS detoxification: 3, 8
- Chlorocyclohexane and chlorobenzene degradation: 2, 1
- Toluene degradation: 2, 3
- Atrazine degradation: 2, 2
- Benzoate degradation: 2, 2
- Oxidative phosphorylation: 2, 4
- Biosynthesis of siderophore group nonribosomal peptides: 2, 3
- Nicotine degradation: 2, 2
- tRNA Charging: 2, 3
- Xylene degradation: 2, 1
- Histone phosphorylation: 2, 5
- Limonene and pinene degradation: 2, 3
- Naphthalene degradation: 2, 2
- CoA catabolism: 2, 3
- Carbon fixation pathways in prokaryotes: 1, 4
- alpha-Linolenic acid metabolism: 1, 1
- Glycine, serine and threonine metabolism: 1, 1
- Phosphonate and phosphinate metabolism: 1, 1
- Transport, extracellular: 1, 0
- C5-branched dibasic acid metabolism: 1, 2
- Inorganic ion metabolism: 1, 1
- Arachidonic acid metabolism: 1, 2
- Alkaloid synthesis: 1, 1
- D-Arginine and D-ornithine metabolism: 1, 2
- Oxalate metabolism: 1, 2
- Cyanoamino acid metabolism: 1, 3
- Aminophosphonate metabolism: 1, 2
- Lipoate metabolism: 1, 2
- Phosphatidylinositol phosphate metabolism: 1, 1
- Carbon fixation in photosynthetic organisms: 1, 1
- Isoquinoline alkaloid biosynthesis: 1, 1
- Bile acid synthesis: 1, 6